One subsystem of Path2Models BMID000000140627, a genome-scale metabolic model of Buchnera aphidicola str. Ua (Uroleucon ambrosiae): 9 reactions and 11 genes.
The model assigns no subsystems; reactions are grouped by the KEGG pathway of their KEGG reaction, so a group may be only a fragment of its pathway. Arrows are two-way because the pipeline did not curate directions.

1. GTP 7,8-8,9-dihydrolase (diphosphate-forming), EC 3.5.4.25
   3 H2O + GTP ⇌ 2 H(+) + diphosphate(3-) + formate + 2,5-diamino-4-hydroxy-6-(5-phosphonatoribosylamino)pyrimidine(3-)  (intracellular)
   Genes: BUAMB_253 or MetaCyc_BU271_MONOMER
   KEGG R00425

2. 2,5-Diamino-6-hydroxy-4-(5-phosphoribosylamino)-pyrimidine 2-aminohydrolase, EC 3.5.4.26
   H(+) + H2O + 2,5-diamino-4-hydroxy-6-(5-phosphonatoribosylamino)pyrimidine(3-) ⇌ NH4(+) + 5-amino-6-(5-phospho-D-ribosylamino)uracil  (intracellular)
   Genes: MetaCyc_BU461_MONOMER
   KEGG R03459

3. 5-amino-6-(5-phosphoribitylamino)uracil:NADP+ 1'-oxidoreductase, EC 1.1.1.193
   H(+) + 5-amino-6-(5-phospho-D-ribosylamino)uracil + NADPH ⇌ 5-amino-6-(5-phospho-D-ribitylamino)uracil + NADP(+)  (intracellular)
   Genes: MetaCyc_BU462_MONOMER
   KEGG R03458

4. R07280, EC 3.1.3.-
   5-amino-6-(D-ribitylamino)uracil + phosphate ⇌ 5-amino-6-(5-phospho-D-ribitylamino)uracil + H2O  (intracellular)
   KEGG R07280

5. D-ribulose 5-phosphate formate-lyase (L-3,4-dihydroxybutan-2-one 4-phosphate-forming), EC 4.1.99.12
   H(+) + 1-deoxy-L-glycero-tetrulose 4-phosphate + formate ⇌ D-ribulose 5-phosphate(2-)  (intracellular)
   Genes: BUAMB_055 or MetaCyc_BU059_MONOMER
   KEGG R07281

6. ATP:FMN adenylyltransferase, EC 2.7.7.2
   H(+) + ATP + flavin mononucleotide ⇌ diphosphate(3-) + FAD  (intracellular)
   Genes: MetaCyc_BU150_MONOMER
   KEGG R00161

7. ATP:riboflavin 5'-phosphotransferase, EC 2.7.1.26
   H(+) + flavin mononucleotide + ADP ⇌ riboflavin + ATP  (intracellular)
   Genes: MetaCyc_BU150_MONOMER
   KEGG R00549

8. 6,7-Dimethyl-8-(1-D-ribityl)lumazine:6,7-dimethyl-8-(1-D-ribityl)lumazine 2,3-butanediyltransferase, EC 2.5.1.9
   H(+) + riboflavin + 5-amino-6-(D-ribitylamino)uracil ⇌ H(+) + 2 6,7-dimethyl-8-(1-D-ribityl)lumazine  (intracellular)
   Genes: BUAMB_107 or MetaCyc_BU112_MONOMER or MetaCyc_BU459_MONOMER
   KEGG R00066

9. 5-amino-6-(D-ribitylamino)uracil butanedionetransferase, EC 2.5.1.78, 2.5.1.9
   H(+) + 6,7-dimethyl-8-(1-D-ribityl)lumazine + 2 H2O + phosphate ⇌ H(+) + 1-deoxy-L-glycero-tetrulose 4-phosphate + 5-amino-6-(D-ribitylamino)uracil  (intracellular)
   Genes: BUAMB_433 or MetaCyc_BU459_MONOMER
   KEGG R04457

Subsystem: Riboflavin metabolism